Lactobacillus reuteri mlc3 (Tjmoutinho/Lactobacillus): Fatty acid elongation
Organism: Limosilactobacillus reuteri subsp. pararodentium
13 reactions and 2 genes.
The model file names no subsystems; reactions are grouped by the subsystem or pathway that their identifiers have in BiGG, VMH, KEGG or MetaCyc, so a group may be only a fragment of its pathway.

1. (S)-3-Hydroxyhexadecanoyl-CoA:NAD+ oxidoreductase (rxn03239_c), EC 1.1.1.211, 1.1.1.35
   NAD + (S)-3-Hydroxyhexadecanoyl-CoA <=> NADH + H+ + 3-Oxopalmitoyl-CoA  (cytosol)
   Genes: 863369_._3_._peg_._432 or 863369_._3_._peg_._432

2. myristoyl-CoA:acetylCoA C-myristoyltransferase (rxn02804_c), EC 2.3.1.155, 2.3.1.16
   Acetyl-CoA + Myristoyl-CoA <=> CoA + 3-Oxopalmitoyl-CoA  (cytosol)
   Genes: 863369_._3_._peg_._1152

3. Hexanoyl-CoA:acetyl-CoA C-acyltransferase (rxn03248_c), EC 2.3.1.16
   Acetyl-CoA + Hexanoyl-CoA <=> CoA + 3-Oxooctanoyl-CoA  (cytosol)
   Genes: 863369_._3_._peg_._1152

4. (S)-Hydroxyoctanoyl-CoA:NAD+ oxidoreductase (rxn03246_c), EC 1.1.1.211, 1.1.1.35
   NAD + (S)-Hydroxyoctanoyl-CoA <=> NADH + H+ + 3-Oxooctanoyl-CoA  (cytosol)
   Genes: 863369_._3_._peg_._432 or 863369_._3_._peg_._432

5. (S)-3-Hydroxytetradecanoyl-CoA:NAD+ oxidoreductase (rxn06777_c), EC 1.1.1.211, 1.1.1.35
   NAD + (S)-3-Hydroxytetradecanoyl-CoA <=> NADH + H+ + 3-Oxotetradecanoyl-CoA  (cytosol)
   Genes: 863369_._3_._peg_._432 or 863369_._3_._peg_._432

6. Lauroyl-CoA:acetyl-CoA C-acyltransferase (rxn06510_c), EC 2.3.1.16
   Acetyl-CoA + Lauroyl-CoA <=> CoA + 3-Oxotetradecanoyl-CoA  (cytosol)
   Genes: 863369_._3_._peg_._1152

7. (S)-Hydroxydecanoyl-CoA:NAD+ oxidoreductase (rxn03244_c), EC 1.1.1.211, 1.1.1.35
   NAD + (S)-Hydroxydecanoyl-CoA <=> NADH + H+ + 3-Oxodecanoyl-CoA  (cytosol)
   Genes: 863369_._3_._peg_._432 or 863369_._3_._peg_._432

8. Octanoyl-CoA:acetyl-CoA C-acyltransferase (rxn02680_c), EC 2.3.1.16
   Acetyl-CoA + Octanoyl-CoA <=> CoA + 3-Oxodecanoyl-CoA  (cytosol)
   Genes: 863369_._3_._peg_._1152

9. Decanoyl-CoA:acetyl-CoA C-acyltransferase (rxn03243_c), EC 2.3.1.16
   Acetyl-CoA + Decanoyl-CoA <=> CoA + 3-Oxododecanoyl-CoA  (cytosol)
   Genes: 863369_._3_._peg_._1152

10. (S)-3-Hydroxydodecanoyl-CoA:NAD+ oxidoreductase (rxn03242_c), EC 1.1.1.211, 1.1.1.35
   NAD + (S)-3-Hydroxydodecanoyl-CoA <=> NADH + H+ + 3-Oxododecanoyl-CoA  (cytosol)
   Genes: 863369_._3_._peg_._432 or 863369_._3_._peg_._432

11. (3S)-3-Hydroxyacyl-CoA:NAD+ oxidoreductase (rxn06037_c), EC 1.1.1.-, 1.1.1.211, 1.1.1.35
   NAD + (S)-3-Hydroxyacyl-CoA <=> NADH + H+ + 3-Oxoacyl-CoA  (cytosol)
   Genes: 863369_._3_._peg_._432

12. (S)-Hydroxyhexanoyl-CoA:NAD+ oxidoreductase (rxn03249_c), EC 1.1.1.211, 1.1.1.35
   NAD + (S)-Hydroxyhexanoyl-CoA <=> NADH + H+ + 3-Oxohexanoyl-CoA  (cytosol)
   Genes: 863369_._3_._peg_._432 or 863369_._3_._peg_._432

13. butanoyl-CoA:acetyl-CoA C-butanoyltransferase (rxn00874_c), EC 2.3.1.16, 2.3.1.9
   Acetyl-CoA + Butyryl-CoA <=> CoA + 3-Oxohexanoyl-CoA  (cytosol)
   Genes: 863369_._3_._peg_._1152 or 863369_._3_._peg_._1152